Lactobacillus plantarum strain NI326 (Tjmoutinho/Lactobacillus): Alanine, aspartate and glutamate metabolism
Organism: Lactiplantibacillus plantarum
14 reactions and 19 genes.
The model file names no subsystems; reactions are grouped by the subsystem or pathway that their identifiers have in BiGG, VMH, KEGG or MetaCyc, so a group may be only a fragment of its pathway.

1. Succinate-semialdehyde:NADP+ oxidoreductase (rxn00509_c), EC 1.2.1.16, 1.2.1.79
   H2O + NADP + 4-Oxobutanoate => NADPH + Succinate + 2 H+  (cytosol)
   Genes: 1590_._593_._peg_._2683

2. N-Acetyl-L-aspartate amidohydrolase (rxn00345_c), EC 3.5.1.15
   H2O + N-Acetyl-L-aspartate <=> Acetate + L-Aspartate  (cytosol)
   Genes: 1590_._593_._peg_._2280

3. L-aspartate:L-glutamine amido-ligase (AMP-forming) (rxn00416_c), EC 6.3.5.4
   H2O + ATP + L-Aspartate + L-Glutamine => PPi + AMP + L-Glutamate + 2 H+ + L-Asparagine  (cytosol)
   Genes: 1590_._593_._peg_._828

4. L-Glutamate:ammonia ligase (ADP-forming) (rxn00187_c), EC 6.3.1.2
   ATP + NH3 + L-Glutamate => ADP + Phosphate + L-Glutamine + H+  (cytosol)
   Genes: 1590_._593_._peg_._1366

5. L-Glutamate:NADP+ oxidoreductase (deaminating) (rxn00184_c), EC 1.4.1.3, 1.4.1.4
   H2O + NADP + L-Glutamate <=> NADPH + NH3 + 2-Oxoglutarate + H+  (cytosol)
   Genes: 1590_._593_._peg_._1054

6. L-Aspartate:2-oxoglutarate aminotransferase (rxn00260_c), EC 2.6.1.1
   2-Oxoglutarate + L-Aspartate <=> L-Glutamate + Oxaloacetate  (cytosol)
   Genes: 1590_._593_._peg_._1113 or 1590_._593_._peg_._1205 or 1590_._593_._peg_._1207 or 1590_._593_._peg_._1509 or 1590_._593_._peg_._2324 or 1590_._593_._peg_._2325 or 1590_._593_._peg_._713

7. L-glutamate 1-carboxy-lyase (4-aminobutanoate-forming) (rxn00194_c), EC 4.1.1.15
   L-Glutamate + H+ => CO2 + GABA  (cytosol)
   Genes: 1590_._593_._peg_._2798

8. L-Asparagine amidohydrolase (rxn00342_c), EC 3.5.1.1, 3.5.1.38
   H2O + L-Asparagine => NH3 + L-Aspartate  (cytosol)
   Genes: 1590_._593_._peg_._2372

9. L-Aspartate:ammonia ligase (AMP-forming) (rxn00340_c), EC 6.3.1.1, 6.3.5.4
   ATP + NH3 + L-Aspartate => PPi + AMP + 2 H+ + L-Asparagine  (cytosol)
   Genes: 1590_._593_._peg_._808

10. L-Citrulline:L-aspartate ligase (AMP-forming) (rxn01434_c), EC 6.3.4.5
   ATP + L-Aspartate + Citrulline <=> PPi + AMP + 2 H+ + L-Argininosuccinate  (cytosol)
   Genes: 1590_._593_._peg_._622

11. 2-(Nomega-L-arginino)succinate arginine-lyase (fumarate-forming) (rxn00802_c), EC 4.3.2.1
   L-Argininosuccinate <=> L-Arginine + Fumarate  (cytosol)
   Genes: 1590_._593_._peg_._623

12. L-Aspartate ammonia-lyase (rxn00347_c), EC 3.5.1.38, 4.3.1.1
   L-Aspartate <=> NH3 + Fumarate  (cytosol)
   Genes: 1590_._593_._peg_._2456

13. Succinate-semialdehyde:NAD+ oxidoreductase (rxn00508_c), EC 1.2.1.16, 1.2.1.24
   H2O + NAD + 4-Oxobutanoate => NADH + Succinate + 2 H+  (cytosol)
   Genes: 1590_._593_._peg_._2683

14. Carbon-dioxide:ammonia ligase (ADP-forming,carbamate-phosphorylating) (rxn00113_c), EC 6.3.4.16, 6.3.4.16-
   H2O + 2 ATP + CO2 + NH3 <=> 2 ADP + Phosphate + 3 H+ + Carbamoylphosphate  (cytosol)
   Genes: 1590_._593_._peg_._380

Genes: 1590_._593_._peg_._2683, 1590_._593_._peg_._828, 1590_._593_._peg_._623, 1590_._593_._peg_._2280, 1590_._593_._peg_._808, 1590_._593_._peg_._1366, 1590_._593_._peg_._380, 1590_._593_._peg_._1054, 1590_._593_._peg_._1113, 1590_._593_._peg_._1205, 1590_._593_._peg_._1207, 1590_._593_._peg_._1509, 1590_._593_._peg_._2324, 1590_._593_._peg_._2325, 1590_._593_._peg_._713, 1590_._593_._peg_._2798, 1590_._593_._peg_._622, 1590_._593_._peg_._2372, 1590_._593_._peg_._2456